Path2Models BMID000000140729: Alanine, aspartate and glutamate metabolism
Organism: Methanococcus maripaludis (strain C6 / ATCC BAA-1332)
23 reactions and 33 genes.
The model assigns no subsystems; reactions are grouped by the KEGG pathway of their KEGG reaction, so a group may be only a fragment of its pathway. Arrows are two-way because the pipeline did not curate directions.

1. 5-phosphoribosylamine:diphosphate phospho-alpha-D-ribosyltransferase (glutamate-amidating), EC 2.4.2.14
   H2O + L-glutamine zwitterion + 5-phosphoribosyl diphosphate <=> diphosphate(3-) + 5-phosphonato-D-ribosylaminium(1-) + L-glutamate  (intracellular)
   Genes: MmarC6_1523 or MetaCyc_GHN2_1569_MONOMER

2. hydrogen-carbonate:L-glutamine amido-ligase (ADP-forming, carbamate-phosphorylating), EC 6.3.5.5
   H2O + 2 ATP + L-glutamine zwitterion + bicarbonate <=> 2 H(+) + carbamoyl phosphate(2-) + 2 ADP + L-glutamate + phosphate  (intracellular)
   Genes: MmarC6_1081 or MmarC6_1646 or MetaCyc_GHN2_1693_MONOMER or MetaCyc_GHN2_1116_MONOMER

3. carbamoyl-phosphate:L-aspartate carbamoyltransferase, EC 2.1.3.2
   H(+) + N-carbamoyl-L-aspartate(2-) + phosphate <=> carbamoyl phosphate(2-) + L-aspartate(1-)  (intracellular)
   Genes: MmarC6_1014 or MmarC6_1563 or MetaCyc_GHN2_1609_MONOMER or MetaCyc_GHN2_1043_MONOMER

4. IMP:L-aspartate ligase (GDP-forming), EC 6.3.4.4
   H(+) + IMP(2-) + L-aspartate(1-) + GTP <=> 2 H(+) + GDP(2-) + N(6)-(1,2-dicarboxylatoethyl)-AMP(4-) + phosphate  (intracellular)
   Genes: MmarC6_1241 or MetaCyc_GHN2_1281_MONOMER

5. N6-(1,2-dicarboxyethyl)AMP AMP-lyase (fumarate-forming), EC 4.3.2.2
   AMP + fumarate(2-) <=> N(6)-(1,2-dicarboxylatoethyl)-AMP(4-)  (intracellular)
   Genes: MmarC6_1684 or MetaCyc_GHN2_1731_MONOMER

6. L-aspartate:L-glutamine amido-ligase (AMP-forming), EC 6.3.5.4
   H2O + ATP + L-glutamine zwitterion + L-aspartate(1-) <=> H(+) + diphosphate(3-) + AMP + L-asparagine zwitterion + L-glutamate  (intracellular)
   Genes: MmarC6_1737 or MetaCyc_GHN2_1784_MONOMER

7. L-aspartate:ammonia ligase (AMP-forming), EC 6.3.1.1, 6.3.5.4
   H(+) + diphosphate(3-) + AMP + L-asparagine zwitterion <=> NH4(+) + ATP + L-aspartate(1-)  (intracellular)
   Genes: MmarC6_1737 or MetaCyc_GHN2_1784_MONOMER

8. L-Aspartate:2-oxoglutarate aminotransferase, EC 2.6.1.1
   oxaloacetate + L-glutamate <=> 2-oxoglutarate + L-aspartate(1-)  (intracellular)
   Genes: MmarC6_1587 or MetaCyc_GHN2_1181_MONOMER

9. L-glutamate:NAD+ oxidoreductase (transaminating), EC 1.4.1.14
   H(+) + NADH(2-) + 2-oxoglutarate + L-glutamine zwitterion <=> NAD(+) + 2 L-glutamate  (intracellular)
   Genes: MmarC6_1587 or MmarC6_1737 or MetaCyc_GHN2_883_MONOMER or MetaCyc_GHN2_896_MONOMER

10. L-Glutamate:ammonia ligase (ADP-forming), EC 6.3.1.2
   H(+) + L-glutamine zwitterion + ADP + phosphate <=> NH4(+) + ATP + L-glutamate  (intracellular)
   Genes: MmarC6_1466 or MetaCyc_GHN2_1512_MONOMER

11. L-glutamine:D-fructose-6-phosphate isomerase (deaminating), EC 2.6.1.16
   L-glutamine zwitterion + beta-D-fructofuranose 6-phosphate(2-) <=> 2-ammonio-2-deoxy-D-glucopyranose 6-phosphate(1-) + L-glutamate  (intracellular)
   Genes: MmarC6_0992 or MetaCyc_GHN2_1021_MONOMER

12. L-Glutamine amidohydrolase, EC 1.4.1.13, 1.4.7.1, 3.5.1.2, 3.5.1.38, 4.3.3.6, 6.3.5.4, 6.3.5.5
   H2O + L-glutamine zwitterion <=> NH4(+) + L-glutamate  (intracellular)
   Genes: MmarC6_1466 or MetaCyc_GHN2_861_MONOMER or MetaCyc_GHN2_883_MONOMER or MetaCyc_GHN2_896_MONOMER or MetaCyc_GHN2_1693_MONOMER or MetaCyc_GHN2_884_MONOMER or MetaCyc_GHN2_1116_MONOMER or MetaCyc_GHN2_1784_MONOMER

13. L-Glutamate:NADP+ oxidoreductase (transaminating), EC 1.4.1.13
   H(+) + 2-oxoglutarate + L-glutamine zwitterion + NADPH <=> NADP(+) + 2 L-glutamate  (intracellular)
   Genes: MmarC6_1587 or MmarC6_1737 or MetaCyc_GHN2_883_MONOMER or MetaCyc_GHN2_896_MONOMER or MetaCyc_GHN2_884_MONOMER

14. L-glutamate:NAD+ oxidoreductase (deaminating), EC 1.4.1.2, 1.4.1.3, 1.4.1.4
   H2O + NAD(+) + L-glutamate <=> H(+) + NADH(2-) + NH4(+) + 2-oxoglutarate  (intracellular)
   Genes: MmarC6_1587

15. L-Glutamate:NADP+ oxidoreductase (deaminating), EC 1.4.1.13, 1.4.1.2, 1.4.1.3, 1.4.1.4
   H2O + NADP(+) + L-glutamate <=> H(+) + NH4(+) + 2-oxoglutarate + NADPH  (intracellular)
   Genes: MmarC6_1587 or MetaCyc_GHN2_883_MONOMER or MetaCyc_GHN2_896_MONOMER or MetaCyc_GHN2_884_MONOMER

16. L-Alanine:2-oxoglutarate aminotransferase, EC 2.6.1.2
   pyruvate + L-glutamate <=> 2-oxoglutarate + L-alanine zwitterion  (intracellular)
   Genes: MmarC6_1159 or MmarC6_1587

17. L-Alanine:NAD+ oxidoreductase (deaminating), EC 1.4.1.1
   H2O + L-alanine zwitterion + NAD(+) <=> H(+) + NADH(2-) + NH4(+) + pyruvate  (intracellular)
   Genes: MmarC6_1159 or MetaCyc_GHN2_1197_MONOMER

18. L-Asparagine amidohydrolase, EC 3.5.1.1, 3.5.1.38, 3.5.5.4
   NH4(+) + L-aspartate(1-) <=> L-asparagine zwitterion + H2O  (intracellular)
   Genes: MmarC6_1737

19. Carbon-dioxide:ammonia ligase (ADP-forming,carbamate-phosphorylating), EC 6.3.4.16
   3 H(+) + carbamoyl phosphate(2-) + 2 ADP + phosphate <=> CO(2) + NH4(+) + H2O + 2 ATP  (intracellular)
   Genes: MetaCyc_GHN2_1693_MONOMER

20. L-Alanine:glyoxylate aminotransferase, EC 2.6.1.44
   pyruvate + glycine <=> L-alanine zwitterion + glyoxylate  (intracellular)
   Genes: MmarC6_1159 or MetaCyc_GHN2_522_MONOMER

21. L-alanine:oxaloacetate aminotransferase, EC 2.6.1.12
   pyruvate + L-aspartate(1-) <=> L-alanine zwitterion + oxaloacetate  (intracellular)
   Genes: MmarC6_1159

22. L-Citrulline:L-aspartate ligase (AMP-forming), EC 6.3.4.5
   H(+) + diphosphate(3-) + AMP + (N(omega)-L-arginino)succinate(1-) <=> L-citrulline zwitterion + ATP + L-aspartate(1-)  (intracellular)
   Genes: MmarC6_0875 or MetaCyc_GHN2_891_MONOMER

23. 2-(Nomega-L-arginino)succinate arginine-lyase (fumarate-forming), EC 4.3.2.1
   L-argininium(1+) + fumarate(2-) <=> (N(omega)-L-arginino)succinate(1-)  (intracellular)
   Genes: MmarC6_0936 or MetaCyc_GHN2_959_MONOMER